Swainston2016 - Reconstruction of human metabolic network (Recon 2.2) (WalhoutLab/eFPA): Fructose and mannose metabolism
Organism: an organism or community that the file does not name
25 reactions and 30 genes.

1. Fucokinase (FK), EC 2.7.1.52
   ATP(4-) + L-fucose => ADP(3-) + L-fucopyranose 1-phosphate + proton  (cytoplasm)
   Genes: HGNC:29500
   Note: NOTES: kh 1/6/03 NCD

2. RE0864 (RE0864C)
   1-deoxy-1-(N6-lysino)-D-fructose + ATP(4-) <=> fructoselysine 3-phosphate + ADP(3-) + proton  (cytoplasm)

3. RE0875 (RE0875C)
   fructosylglycine + ATP(4-) <=> fructoseglycine ketone 3-phosphate + ADP(3-) + proton  (cytoplasm)

4. RE1508 (RE1508C)
   ATP(4-) + D-mannose 1-phosphate <=> D-Mannose 1,6-bisphosphate + ADP(3-) + proton  (cytoplasm)

5. fucose-1-phosphate guanylyltransferase (F1PGT), EC 2.7.7.30
   L-fucopyranose 1-phosphate + GTP(4-) + proton <=> GDP-L-fucose(2-) + diphosphate(3-)  (cytoplasm)
   Genes: HGNC:19661 or HGNC:3825

6. hexokinase (D-mannose:ATP) (HEX4), EC 2.7.1.7
   ATP(4-) + D-mannose => ADP(3-) + proton + D-mannose 6-phosphate  (cytoplasm)
   Genes: HGNC:23302 or HGNC:4195 or HGNC:4922 or HGNC:4923 or HGNC:4925
   Evidence: PMID 4557975
   Note: NOTES: D-Glucose, D-mannose, D-fructose, sorbitol and D-glucosamine can act as acceptors; ITP and dATP can act as donors. The liver isoenzyme has sometimes been called glucokinase. also active in ecoli PMID: 4557975

7. mannose-6-phosphate isomerase (MAN6PI), EC 5.3.1.8
   D-mannose 6-phosphate <=> D-fructose 6-phosphate(2-)  (cytoplasm)
   Genes: HGNC:7216

8. 6-phosphofructo-2-kinase (PFK26), EC 2.7.1.105
   ATP(4-) + D-fructose 6-phosphate(2-) => ADP(3-) + beta-D-fructofuranose 2,6-bisphosphate(4-) + proton  (cytoplasm)
   Genes: HGNC:8872 or HGNC:8873 or HGNC:8874 or HGNC:8875

9. Fructose-2,6-bisphosphate 2-phosphatase (FBP26), EC 3.1.3.46
   beta-D-fructofuranose 2,6-bisphosphate(4-) + water => D-fructose 6-phosphate(2-) + hydrogenphosphate  (cytoplasm)
   Genes: HGNC:3606 or HGNC:3607 or HGNC:8872 or HGNC:8873 or HGNC:8874 or HGNC:8875

10. UTP:D-fructose-6-phosphate 1-phosphotransferase EC:2.7.1.11 (r0191)
   D-fructose 6-phosphate(2-) + UTP(4-) => keto-D-fructose 1,6-bisphosphate + proton + UDP(3-)  (cytoplasm)

11. phosphomannomutase (PMANM), EC 5.4.2.8
   D-mannose 1-phosphate <=> D-mannose 6-phosphate  (cytoplasm)
   Genes: HGNC:8906 or HGNC:9114 or HGNC:9115

12. mannose-1-phosphate guanylyltransferase (GDP) (MAN1PT2), EC 2.7.7.22
   GDP(3-) + proton + D-mannose 1-phosphate => GDP-alpha-D-mannose(2-) + hydrogenphosphate  (cytoplasm)
   Genes: HGNC:22923 or HGNC:22932

13. GDP-D-mannose dehydratase (GMAND), EC 4.2.1.47
   GDP-alpha-D-mannose(2-) => GDP-4-dehydro-6-deoxy-alpha-D-mannose(2-) + water  (cytoplasm)
   Genes: HGNC:4369

14. GDP-L-fucose synthase (GFUCS), EC 1.1.1.271
   GDP-4-dehydro-6-deoxy-alpha-D-mannose(2-) + proton + NADPH(4-) => GDP-L-fucose(2-) + NADP(3-)  (cytoplasm)
   Genes: HGNC:12390
   Note: NOTES: Both human and Escherichia coli enzymes can use NADH in place of  NADPH to a slight extent. IT

15. aldose reductase (SBTR), EC 1.1.1.21
   D-glucopyranose + proton + NADPH(4-) => NADP(3-) + sorbitol  (cytoplasm)
   Genes: HGNC:380 or HGNC:381 or HGNC:389

16. sorbitol dehydrogenase (SBTD_D2), EC 1.1.1.14
   NAD(1-) + sorbitol => D-fructose + proton + NADH(2-)  (cytoplasm)
   Genes: HGNC:11184

17. hexokinase (D-fructose:ATP) (HEX7), EC 2.7.1.1
   ATP(4-) + D-fructose => ADP(3-) + D-fructose 6-phosphate(2-) + proton  (cytoplasm)
   Genes: HGNC:23302 or HGNC:4195 or HGNC:4922 or HGNC:4923 or HGNC:4925
   Note: NOTES: D-Glucose, D-mannose, D-fructose, sorbitol and D-glucosamine can act as acceptors; ITP and dATP can act as donors. The liver isoenzyme has sometimes been called glucokinase. Same as 2.7.1.4

18. ketohexokinase (KHK), EC 2.7.1.3
   ATP(4-) + D-fructose => ADP(3-) + keto-D-fructose 1-phosphate + proton  (cytoplasm)
   Genes: HGNC:6315

19. D-Fructose 1-phosphate D-glyceraldehyde-3-phosphate-lyase (FBA2), EC 4.1.2.13
   keto-D-fructose 1-phosphate <=> glycerone phosphate(2-) + D-glyceraldehyde  (cytoplasm)
   Genes: HGNC:414 or HGNC:417 or HGNC:418

20. triokinase (TRIOK), EC 2.7.1.28
   ATP(4-) + D-glyceraldehyde => ADP(3-) + glyceraldehyde 3-phosphate(2-) + proton  (cytoplasm)

21. Glycolysis / Glyconeogenesis EC:2.7.1.1 (r0357)
   D-fructose + ITP(3-) => D-fructose 6-phosphate(2-) + proton + IDP(3-)  (cytoplasm)
   Genes: HGNC:4922 or HGNC:4923 or HGNC:4925

22. Glycolysis / Glyconeogenesis EC:2.7.1.1 (r0358)
   dATP(4-) + D-fructose => dADP(3-) + D-fructose 6-phosphate(2-) + proton  (cytoplasm)
   Genes: HGNC:4922 or HGNC:4923 or HGNC:4925

23. GTP:alpha-D-mannose-1-phosphate guanylyltransferase Fructose and mannose metabolism EC:2.7.7.13 (r0208)
   GTP(4-) + proton + D-mannose 1-phosphate => GDP-alpha-D-mannose(2-) + diphosphate(3-)  (cytoplasm)
   Genes: HGNC:22923 or HGNC:22932

24. Glycolysis / Glyconeogenesis EC:2.7.1.1 (r0360)
   ITP(3-) + D-mannose => proton + IDP(3-) + D-mannose 6-phosphate  (cytoplasm)
   Genes: HGNC:4922 or HGNC:4923 or HGNC:4925

25. Glycolysis / Glyconeogenesis EC:2.7.1.1 (r0361)
   dATP(4-) + D-mannose => dADP(3-) + proton + D-mannose 6-phosphate  (cytoplasm)
   Genes: HGNC:4922 or HGNC:4923 or HGNC:4925

Genes: HGNC:19661, HGNC:3825, HGNC:414, HGNC:417, HGNC:418, HGNC:3606, HGNC:3607, HGNC:8872, HGNC:8873, HGNC:8874, HGNC:8875, HGNC:29500, HGNC:12390, HGNC:4369, HGNC:23302, HGNC:4195, HGNC:4922, HGNC:4923, HGNC:4925, HGNC:6315, HGNC:22923, HGNC:22932, HGNC:7216, HGNC:8906, HGNC:9114, HGNC:9115, HGNC:11184, HGNC:380, HGNC:381, HGNC:389